One subsystem of KBase model GCF_000055785.1, a genome-scale metabolic model of Chromohalobacter israelensis DSM 3043: 4 reactions and 6 genes.
The model file names no subsystems; reactions are grouped by the subsystem or pathway that their identifiers have in BiGG, VMH, KEGG or MetaCyc, so a group may be only a fragment of its pathway.

1. ATP:D-tagatose-6-phosphate 1-phosphotransferase, EC 2.7.1.11, 2.7.1.144, 2.7.1.56
   ATP + D-Tagatose 6-phosphate <=> ADP + H+ + D-Tagatose 1,6-biphosphate  (cytosol)
   Genes: pfkB [CSAL_RS13400] or CSAL_RS07820

2. UDPglucose 4-epimerase, EC 5.1.3.2
   UDP-glucose <=> UDP-galactose  (cytosol)
   Genes: galE [CSAL_RS08730] and CSAL_RS12550

3. ATP:2-dehydro-3-deoxy-galactonokinase, EC 2.7.1.178, 2.7.1.58
   ATP + 2-Dehydro-3-deoxy-D-galactonate <=> ADP + H+ + 2-Dehydro-3-deoxy-D-galactonate 6-phosphate  (cytosol)
   Genes: CSAL_RS13195

4. 2-dehydro-3-deoxy-D-galactonate-6-phosphate D-glyceraldehyde-3-phosphate-lyase (pyruvate-forming), EC 4.1.2.21, 4.1.2.55
   2-Dehydro-3-deoxy-D-galactonate 6-phosphate <=> Pyruvate + Glyceraldehyde3-phosphate  (cytosol)
   Genes: CSAL_RS13200

Genes: pfkB, CSAL_RS07820, galE, CSAL_RS12550, CSAL_RS13195, CSAL_RS13200

Subsystem: Galactose metabolism